Aminoacyl-tRNA biosynthesis in Dehalococcoides ethenogenes (strain 195)
Subsystem of Path2Models BMID000000141418, a genome-scale metabolic model of Dehalococcoides ethenogenes (strain 195). It holds 26 reactions and 49 genes.
The model assigns no subsystems; reactions are grouped by the KEGG pathway of their KEGG reaction, so a group may be only a fragment of its pathway. Arrows are two-way because the pipeline did not curate directions.

1. 10-Formyltetrahydrofolate:L-methionyl-tRNA N-formyltransferase (MNXR55425_i), EC 2.1.2.9
   (6S)-5,6,7,8-tetrahydrofolate + N-formylmethionyl-tRNA(fMet) ⇌ 10-formyltetrahydrofolate(2-) + Met-tRNA(Met)  (intracellular)
   Genes: fmt [DET1642]

2. L-Methionine:tRNAMet ligase (AMP-forming) (MNXR48613_i), EC 6.1.1.10
   H(+) + diphosphate(3-) + AMP + Met-tRNA(Met) ⇌ ATP + L-methionine zwitterion + tRNA(Met)  (intracellular)
   Genes: metG [DET0388] or MetaCyc_GJNF_388_MONOMER

3. L-Cysteine:tRNA(Cys) ligase (AMP-forming) (MNXR55176_i), EC 6.1.1.16
   H(+) + ATP + L-cysteine zwitterion + tRNA(Cys) ⇌ diphosphate(3-) + AMP + L-cysteinyl-tRNA(Cys)  (intracellular)
   Genes: cysS [DET0061] or MetaCyc_GJNF_61_MONOMER

4. L-glutamate:tRNA(Glu) ligase (AMP-forming) (MNXR48752_i), EC 6.1.1.17, 6.1.1.24
   ATP + L-glutamate + tRNA(Glu) ⇌ diphosphate(3-) + AMP + L-glutamyl-tRNA(Glu)  (intracellular)
   Genes: gltX [DET1365] or MetaCyc_GJNF_1366_MONOMER

5. Glu-tRNA(Gln):L-glutamine amido-ligase(ADP-forming) (MNXR59559_i), EC 6.3.5.7
   H2O + ATP + L-glutamine zwitterion + L-glutamyl-tRNA(Glu) ⇌ 2 H(+) + ADP + L-glutamate + Gln-tRNA(Gln) + phosphate  (intracellular)
   Genes: gatC [DET1334] or gatA [DET1335] or gatB [DET1550] or MetaCyc_GJNF_1335_MONOMER or MetaCyc_GJNF_1336_MONOMER or MetaCyc_GJNF_1551_MONOMER

6. L-Glutamine:tRNA(Gln) ligase (AMP-forming) (MNXR35885_i), EC 6.1.1.18
   H(+) + diphosphate(3-) + AMP + Gln-tRNA(Gln) ⇌ ATP + L-glutamine zwitterion + tRNA(Gln)  (intracellular)

7. Asp-tRNA(Asn):L-glutamine amido-ligase (ADP-forming) (MNXR36000_i), EC 6.3.5.6
   H2O + ATP + L-glutamine zwitterion + L-aspartyl-tRNA(Asn) ⇌ 2 H(+) + ADP + L-glutamate + Asn-tRNA(Asn) + phosphate  (intracellular)
   Genes: gatC [DET1334] or gatA [DET1335] or gatB [DET1550] or MetaCyc_GJNF_1335_MONOMER

8. L-Asparagine:tRNA(Asn) ligase (AMP-forming) (MNXR48605_i), EC 6.1.1.22
   H(+) + diphosphate(3-) + AMP + Asn-tRNA(Asn) ⇌ L-asparagine zwitterion + ATP + tRNA(Asn)  (intracellular)

9. L-Aspartate:tRNAAsp ligase (AMP-forming) (MNXR48604_i), EC 6.1.1.-, 6.1.1.23
   ATP + L-aspartate(1-) + tRNA(Asn) ⇌ diphosphate(3-) + AMP + L-aspartyl-tRNA(Asn)  (intracellular)

10. L-Aspartate:tRNA(Asp) ligase (AMP-forming) (MNXR55086_i), EC 6.1.1.12, 6.1.1.23
   ATP + L-aspartate(1-) + tRNA(Asp) ⇌ diphosphate(3-) + AMP + L-aspartyl-tRNA(Asn)  (intracellular)
   Genes: aspS [DET0708] or MetaCyc_GJNF_709_MONOMER

11. L-Isoleucine:tRNA(Ile) ligase (AMP-forming) (MNXR48610_i), EC 6.1.1.5
   H(+) + diphosphate(3-) + AMP + L-isoleucyl-tRNA(Ile) ⇌ L-isoleucine zwitterion + ATP + tRNA(Ile)  (intracellular)
   Genes: ileS [DET1038] or MetaCyc_GJNF_1039_MONOMER

12. L-Histidine:tRNA(His) ligase (AMP-forming) (MNXR48609_i), EC 6.1.1.21
   H(+) + diphosphate(3-) + AMP + L-histidyl-tRNA(His) ⇌ L-histidine zwitterion + ATP + tRNA(His)  (intracellular)
   Genes: hisS [DET0006] or DET_RS04415 [DET0846] or MetaCyc_GJNF_847_MONOMER or MetaCyc_GJNF_6_MONOMER

13. L-Phenylalanine:tRNA(Ala) ligase (AMP-forming) (MNXR48614_i), EC 6.1.1.20
   H(+) + diphosphate(3-) + AMP + L-phenylalanyl-tRNA(Phe) ⇌ ATP + tRNA(Phe) + L-phenylalanine  (intracellular)
   Genes: pheS [DET0365] or pheT [DET0366] or MetaCyc_GJNF_365_MONOMER or MetaCyc_GJNF_366_MONOMER

14. L-Arginine:tRNA(Arg) ligase (AMP-forming) (MNXR48603_i), EC 6.1.1.19
   2 H(+) + diphosphate(3-) + AMP + Arg-tRNA(Arg) ⇌ ATP + L-argininium(1+) + tRNA(Arg)  (intracellular)
   Genes: argS [DET1270] or MetaCyc_GJNF_1271_MONOMER

15. glycine:tRNA(Gly) ligase (AMP-forming) (MNXR48608_i), EC 6.1.1.14
   H(+) + diphosphate(3-) + AMP + glycyl-tRNA(Gly) ⇌ glycine + ATP + tRNA(Gly)  (intracellular)
   Genes: DET_RS04095 [DET0787] or MetaCyc_GJNF_788_MONOMER

16. L-Serine:tRNA(Ser) ligase (AMP-forming) (MNXR48615_i), EC 6.1.1.11
   H(+) + diphosphate(3-) + AMP + L-seryl-tRNA(Ser) ⇌ ATP + L-serine + tRNA(Ser)  (intracellular)
   Genes: serS [DET0577] or MetaCyc_GJNF_578_MONOMER

17. L-serine:tRNASec ligase (AMP-forming) (MNXR60695_i), EC 6.1.1.11
   H(+) + ATP + L-serine + tRNA(Sec) ⇌ diphosphate(3-) + AMP + L-seryl-tRNA(Sec)  (intracellular)
   Genes: serS [DET0577] or MetaCyc_GJNF_578_MONOMER

18. L-Valine:tRNAVal ligase (AMP-forming) (MNXR50045_i), EC 6.1.1.9
   H(+) + diphosphate(3-) + AMP + L-valyl-tRNA(Val) ⇌ L-valine zwitterion + ATP + tRNA(Val)  (intracellular)
   Genes: DET_RS02350 [DET0430] or MetaCyc_GJNF_430_MONOMER

19. L-Alanine:tRNA(Ala) ligase (AMP-forming) (MNXR39686_i), EC 6.1.1.7
   H(+) + diphosphate(3-) + AMP + Ala-tRNA(Ala) ⇌ ATP + L-alanine zwitterion + tRNA(Ala)  (intracellular)
   Genes: alaS [DET0050] or MetaCyc_GJNF_50_MONOMER

20. L-Lysine:tRNALys ligase (AMP-forming) (MNXR55679_i), EC 6.1.1.6
   H(+) + ATP + L-lysinium(1+) + MNXM95609 ⇌ diphosphate(3-) + AMP + L-lysyl-tRNA(Lys)  (intracellular)
   Genes: lysS [DET0578] or DET_RS04530 [DET0869] or MetaCyc_GJNF_870_MONOMER or MetaCyc_GJNF_579_MONOMER

21. L-Leucine:tRNA(Leu) ligase (AMP-forming) (MNXR48611_i), EC 6.1.1.4
   H(+) + diphosphate(3-) + AMP + Leu-tRNA(Leu) ⇌ L-leucine zwitterion + ATP + tRNA(Leu)  (intracellular)
   Genes: leuS [DET0194] or MetaCyc_GJNF_194_MONOMER

22. L-Threonine:tRNA(Thr) ligase (AMP-forming) (MNXR48616_i), EC 6.1.1.3
   H(+) + diphosphate(3-) + AMP + L-threonyl-tRNA(Thr) ⇌ L-threonine zwitterion + ATP + tRNA(Thr)  (intracellular)
   Genes: thrS [DET0753] or MetaCyc_GJNF_754_MONOMER

23. L-Tryptophan -tRNA(Trp) ligase (AMP-forming) (MNXR48617_i), EC 6.1.1.2
   H(+) + diphosphate(3-) + AMP + L-tryptophyl-tRNA(Trp) ⇌ ATP + tRNA(Trp) + L-tryptophan zwitterion  (intracellular)
   Genes: trpS [DET1343] or MetaCyc_GJNF_1344_MONOMER

24. L-Tyrosine:tRNA(Tyr) ligase (AMP-forming) (MNXR39679_i), EC 6.1.1.1
   H(+) + diphosphate(3-) + AMP + L-tyrosyl-tRNA(Tyr) ⇌ ATP + L-tyrosine zwitterion + tRNA(Tyr)  (intracellular)
   Genes: tyrS [DET0601] or MetaCyc_GJNF_602_MONOMER

25. L-proline:tRNA(Pro) ligase (AMP-forming) (MNXR39691_i), EC 6.1.1.15
   H(+) + diphosphate(3-) + AMP + L-prolyl-tRNA(Pro) ⇌ L-proline + ATP + tRNA(Pro)  (intracellular)
   Genes: DET_RS02050 [DET0368] or MetaCyc_GJNF_368_MONOMER

26. L-Glutamate:tRNA(Gln) ligase (AMP-forming) (MNXR59509_i), EC 6.1.1.24
   H(+) + ATP + tRNA(Gln) + L-glutamate ⇌ diphosphate(3-) + AMP + L-glutamyl-tRNA(Glu)  (intracellular)
   Genes: MetaCyc_GJNF_1366_MONOMER

Genes: fmt, gltX, MetaCyc_GJNF_1366_MONOMER, ileS, MetaCyc_GJNF_1039_MONOMER, hisS, DET_RS04415, MetaCyc_GJNF_847_MONOMER, MetaCyc_GJNF_6_MONOMER, pheS, pheT, MetaCyc_GJNF_365_MONOMER, MetaCyc_GJNF_366_MONOMER, argS, MetaCyc_GJNF_1271_MONOMER, cysS, MetaCyc_GJNF_61_MONOMER, DET_RS04095, MetaCyc_GJNF_788_MONOMER, aspS, MetaCyc_GJNF_709_MONOMER, serS, MetaCyc_GJNF_578_MONOMER, metG, MetaCyc_GJNF_388_MONOMER, DET_RS02350, MetaCyc_GJNF_430_MONOMER, alaS, MetaCyc_GJNF_50_MONOMER, lysS, DET_RS04530, MetaCyc_GJNF_870_MONOMER, MetaCyc_GJNF_579_MONOMER, leuS, MetaCyc_GJNF_194_MONOMER, thrS, MetaCyc_GJNF_754_MONOMER, trpS, MetaCyc_GJNF_1344_MONOMER, tyrS, MetaCyc_GJNF_602_MONOMER, DET_RS02050, MetaCyc_GJNF_368_MONOMER, gatC, gatA, gatB, MetaCyc_GJNF_1335_MONOMER, MetaCyc_GJNF_1336_MONOMER, MetaCyc_GJNF_1551_MONOMER